Lreu_LR11 (Lactobacillus_reuteri_MM41A_GEM): Folate Metabolism
Organism: Limosilactobacillus reuteri
11 reactions and 15 genes.
The model file names no subsystems; reactions are grouped by the subsystem or pathway that their identifiers have in BiGG, VMH, KEGG or MetaCyc, so a group may be only a fragment of its pathway.

1. dihydrofolate reductase (DHFOR2)
   7,8-Dihydrofolate + NADP+ <-> Folate + H+ + NADPH  (cytosol)
   Genes: DKZ30_00530

2. Formate-tetrahydrofolate ligase (FTHFLi), EC 6.3.4.3
   ATP + Formate + 5,6,7,8-Tetrahydrofolate -> 10-Formyltetrahydrofolate + ADP + Phosphate  (cytosol)
   Genes: DKZ30_05870

3. Methenyltetrahydrofolate cyclohydrolase (MTHFC), EC 3.5.4.9
   H2O + 5,10-Methenyltetrahydrofolate <-> 10-Formyltetrahydrofolate + H+  (cytosol)
   Genes: DKZ30_07445

4. Glycine Cleavage System (GLYCL), EC 1.4.4.2, 1.8.1.4, 2.1.2.10
   Glycine + NAD+ + 5,6,7,8-Tetrahydrofolate -> CO2 + 5,10-Methylenetetrahydrofolate + NADH + Ammonium  (cytosol)
   Genes: DKZ30_01250 and b2904_missing and b2903_missing and b2905_missing

5. Methylenetetrahydrofolate dehydrogenase (NADP) (MTHFD), EC 1.5.1.5
   5,10-Methylenetetrahydrofolate + NADP+ <-> 5,10-Methenyltetrahydrofolate + NADPH  (cytosol)
   Genes: DKZ30_07445

6. Tetrahydrofolate aminomethyltransferase (THFAT), EC 2.1.2.10
   H2O + 5,10-Methenyltetrahydrofolate -> 5-Formyltetrahydrofolate + H+  (cytosol)
   Genes: DKZ30_06965

7. 5 formyltetrahydrofolate cyclo ligase (FTHFCL), EC 6.3.3.2
   5-Formyltetrahydrofolate + ATP -> ADP + 5,10-Methenyltetrahydrofolate + Phosphate  (cytosol)
   Genes: DKZ30_02305 or DKZ30_07535

8. 2-amino-4-hydroxy-6-hydroxymethyldihydropteridine diphosphokinase (HPPK)
   2 Amino 4 hydroxy 6 hydroxymethyl 7 8 dihydropteridine + ATP -> 2 Amino 4 hydroxy 6 hydroxymethyl 7 8 dihydropteridine diphosphate + AMP + H+  (cytosol)
   Genes: DKZ30_07790 or DKZ30_07795

9. Dihydropteroate synthase (FOLD3), EC 2.5.1.15
   2 Amino 4 hydroxy 6 hydroxymethyl 7 8 dihydropteridine diphosphate + 4-Aminobenzoate -> Dihydropteroate + Diphosphate  (cytosol)
   Genes: DKZ30_07775

10. TetrahydrofolateL glutamate gamma ligase  ADP forming (THFGLUS), EC 6.3.2.17
   ATP + L-Glutamate + 5,6,7,8-Tetrahydrofolate <-> ADP + H+ + Phosphate + Tetrahydrofolyl Glu 2  (cytosol)
   Genes: DKZ30_07785 or DKZ30_03585

11. Unk 49 (unkFol)
   2-Amino-4-hydroxy-6-(erythro-1,2,3-trihydroxypropyl)dihydropteridine triphosphate [cytosol] + 2 H2O [cytosol] -> Dihydroneopterin [default] + H+ [cytosol] + Phosphate [cytosol] + Diphosphate [cytosol]

Genes: DKZ30_00530, DKZ30_07775, DKZ30_02305, DKZ30_07535, DKZ30_05870, DKZ30_01250, b2904_missing, b2903_missing, b2905_missing, DKZ30_07790, DKZ30_07795, DKZ30_07445, DKZ30_06965, DKZ30_07785, DKZ30_03585